Metabolic pathways - Gordonia terrae (part 9 of 9)
KEGG pathway gta01100
Organism: Gordonia terrae (Prokaryotes > Bacteria > Actinomycetota > Gordonia)
Genes are placed on KEGG's reference pathway by orthology. The organism may not use every step.

## Further reactions
  Cob(I)alamin <=> Cobamide coenzyme. ATP + Cob(I)alamin <=> Triphosphate + Cobamide coenzyme (R01492, EC 2.5.1.17). Catalysed by cob(I)alamin adenosyltransferase: BCM27_10040; cob(I)alamin adenosyltransferase: BCM27_11065.
  Deoxycytidine <=> dCMP. dCMP + H2O <=> Deoxycytidine + Orthophosphate (R01664, EC 3.1.3.5). Catalysed by 5'-nucleotidase: BCM27_02060; 5'/3'-nucleotidase: BCM27_22000.
  Pyridoxal <=> Pyridoxamine. Pyridoxamine + H2O + Oxygen <=> Pyridoxal + Ammonia + Hydrogen peroxide (R01710, EC 1.4.3.5). Catalysed by pyridoxamine 5'-phosphate oxidase: BCM27_06935, BCM27_21510.
  Pyridoxal <=> Pyridoxine. Pyridoxine + Oxygen <=> Pyridoxal + Hydrogen peroxide (R01711, EC 1.4.3.5). Catalysed by pyridoxamine 5'-phosphate oxidase: BCM27_06935, BCM27_21510.
  (R)-S-Lactoylglutathione <=> (R)-Lactate. (R)-S-Lactoylglutathione + H2O <=> Glutathione + (R)-Lactate (R01736, EC 3.1.2.6). Catalysed by hydroxyacylglutathione hydrolase: BCM27_11900, BCM27_14175.
  O-Acetyl-L-homoserine <=> L-Homoserine. Acetyl-CoA + L-Homoserine <=> CoA + O-Acetyl-L-homoserine (R01776, EC 2.3.1.31). Catalysed by homoserine O-acetyltransferase/O-succinyltransferase: BCM27_09110.
  O-Acetyl-L-homoserine <=> L-Homocysteine. O-Acetyl-L-homoserine + Thiosulfate + Thioredoxin + H+ <=> L-Homocysteine + Sulfite + Thioredoxin disulfide + Acetate (R02026). Catalysed by cystathionine gamma-synthase: BCM27_08535; O-acetylhomoserine (thiol)-lyase: BCM27_09115.
  Imidazole-4-acetaldehyde <=> Imidazole-4-acetate. Imidazole-4-acetaldehyde + NAD+ + H2O <=> Imidazole-4-acetate + NADH + H+ (R04065, EC 1.2.1.3). Catalysed by aldehyde dehydrogenase (NAD+): BCM27_04515, BCM27_04910, BCM27_05300, BCM27_06140, BCM27_08400, BCM27_18915, BCM27_18990, BCM27_19825, BCM27_22020, BCM27_24180.
  N-Methylhistamine <=> Methylimidazole acetaldehyde. N-Methylhistamine + H2O + Oxygen <=> Methylimidazole acetaldehyde + Ammonia + Hydrogen peroxide (R04674, EC 1.4.3.4). Catalysed by monoamine oxidase: BCM27_12910.
  (S)-Lactaldehyde <=> Methylglyoxal. (S)-Lactaldehyde + NAD+ <=> Methylglyoxal + NADH + H+ (R10715, EC 1.1.1.6). Catalysed by glycerol dehydrogenase: BCM27_14800.
  Nicotinamide-beta-riboside <=> Nicotinamide. Nicotinamide-beta-riboside + Orthophosphate <=> Nicotinamide + alpha-D-Ribose 1-phosphate (R02294, EC 2.4.2.1). Catalysed by purine-nucleoside phosphorylase: BCM27_09245.
  Nicotinamide-beta-riboside <=> Nicotinamide D-ribonucleotide. Nicotinamide D-ribonucleotide + H2O <=> Nicotinamide-beta-riboside + Orthophosphate (R02323, EC 3.1.3.5). Catalysed by 5'-nucleotidase: BCM27_02060; 5'/3'-nucleotidase: BCM27_22000.
  Nicotinamide D-ribonucleotide <=> NAD+. NAD+ + H2O <=> AMP + Nicotinamide D-ribonucleotide (R00103, EC 3.6.1.22, 3.6.1.9). Catalysed by NAD+ diphosphatase: BCM27_18075; nucleoside triphosphate diphosphatase: BCM27_08170.
  Nicotinamide D-ribonucleotide <=> NAD+. ATP + Nicotinamide D-ribonucleotide <=> Diphosphate + NAD+ (R00137, EC 2.7.7.18). Catalysed by nicotinate-nucleotide adenylyltransferase: BCM27_16440.
  Nicotinamide D-ribonucleotide <=> Nicotinate D-ribonucleotide. Nicotinamide D-ribonucleotide + H2O <=> Nicotinate D-ribonucleotide + Ammonia (R02322, EC 3.5.1.42). Catalysed by nicotinamide-nucleotide amidase: BCM27_12580.
  L-Rhamnose <=> L-Rhamnulose (R02437, EC 5.3.1.14). Catalysed by L-rhamnose isomerase / sugar isomerase: BCM27_08445.
  L-Rhamnulose <=> L-Rhamnulose 1-phosphate. ATP + L-Rhamnulose <=> ADP + L-Rhamnulose 1-phosphate (R03014, EC 2.7.1.5). Catalysed by rhamnulokinase: BCM27_08435.
  Deoxycytidine <=> Deoxyuridine. Deoxycytidine + H2O <=> Deoxyuridine + Ammonia (R02485, EC 3.5.4.5). Catalysed by cytidine deaminase: BCM27_09200.
  Deoxyuridine <=> dUMP. dUMP + H2O <=> Deoxyuridine + Orthophosphate (R02102, EC 3.1.3.5). Catalysed by 5'-nucleotidase: BCM27_02060; 5'/3'-nucleotidase: BCM27_22000.
  Deoxyuridine <=> Uracil. Deoxyuridine + Orthophosphate <=> Uracil + 2-Deoxy-D-ribose 1-phosphate (R02484, EC 2.4.2.4, 2.4.2.1). Catalysed by thymidine phosphorylase: BCM27_09205; purine-nucleoside phosphorylase: BCM27_09245.
  (R)-S-Lactoylglutathione <=> Methylglyoxal. (R)-S-Lactoylglutathione <=> Glutathione + Methylglyoxal (R02530, EC 4.4.1.5). Catalysed by lactoylglutathione lyase: BCM27_04970.
  beta-D-Fructose 6-phosphate <=> alpha-D-Glucose 6-phosphate. alpha-D-Glucose 6-phosphate <=> beta-D-Fructose 6-phosphate (R02740, EC 5.3.1.9). Catalysed by glucose-6-phosphate isomerase: BCM27_07225.
  2-Deoxy-D-ribose 5-phosphate <=> D-Glyceraldehyde 3-phosphate. 2-Deoxy-D-ribose 5-phosphate <=> D-Glyceraldehyde 3-phosphate + Acetaldehyde (R01066, EC 4.1.2.4). Catalysed by deoxyribose-phosphate aldolase: BCM27_03915.
  2-Deoxy-D-ribose 5-phosphate <=> Deoxyribose. 2-Deoxy-D-ribose 5-phosphate + ADP <=> Deoxyribose + ATP (R02750, EC 2.7.1.15). Catalysed by ribokinase: BCM27_21840.
  3-Oxoacyl-[acyl-carrier protein] <=> (3R)-3-Hydroxyacyl-[acyl-carrier protein]. (3R)-3-Hydroxyacyl-[acyl-carrier protein] + NADP+ <=> 3-Oxoacyl-[acyl-carrier protein] + NADPH + H+ (R02767, EC 1.1.1.100). Catalysed by 3-oxoacyl-[acyl-carrier protein] reductase: BCM27_07980, BCM27_08090, BCM27_08840, BCM27_09480, BCM27_16300, BCM27_16320, BCM27_16345, BCM27_16640, BCM27_16645, BCM27_17740, BCM27_19180, BCM27_19785, BCM27_22955, BCM27_23405.
  UDP-N-acetylmuramoyl-L-alanine <=> UDP-N-acetylmuramoyl-L-alanyl-D-glutamate. ATP + UDP-N-acetylmuramoyl-L-alanine + D-Glutamate <=> ADP + Orthophosphate + UDP-N-acetylmuramoyl-L-alanyl-D-glutamate (R02783, EC 6.3.2.9). Catalysed by UDP-N-acetylmuramoylalanine--D-glutamate ligase: BCM27_15460.
  UDP-N-acetylmuramoyl-L-alanyl-gamma-D-glutamyl-L-lysine <=> UDPMurNAc(oyl-L-Ala-D-gamma-Glu-L-Lys-D-Ala-D-Ala). ATP + UDP-N-acetylmuramoyl-L-alanyl-gamma-D-glutamyl-L-lysine + D-Alanyl-D-alanine <=> ADP + Orthophosphate + UDPMurNAc(oyl-L-Ala-D-gamma-Glu-L-Lys-D-Ala-D-Ala) (R04573, EC 6.3.2.10). Catalysed by UDP-N-acetylmuramoyl-tripeptide--D-alanyl-D-alanine ligase: BCM27_02195.
  UDPMurNAc(oyl-L-Ala-D-gamma-Glu-L-Lys-D-Ala-D-Ala) <=> MurAc(oyl-L-Ala-D-gamma-Glu-L-Lys-D-Ala-D-Ala)-diphospho-undecaprenol. UDPMurNAc(oyl-L-Ala-D-gamma-Glu-L-Lys-D-Ala-D-Ala) + di-trans,poly-cis-Undecaprenyl phosphate <=> UMP + MurAc(oyl-L-Ala-D-gamma-Glu-L-Lys-D-Ala-D-Ala)-diphospho-undecaprenol (R05629, EC 2.7.8.13). Catalysed by phospho-N-acetylmuramoyl-pentapeptide-transferase: BCM27_15465.
  MurAc(oyl-L-Ala-D-gamma-Glu-L-Lys-D-Ala-D-Ala)-diphospho-undecaprenol <=> Undecaprenyl-diphospho-N-acetylmuramoyl-(N-acetylglucosamine)-L-alanyl-gamma-D-glutamyl-L-lysyl-D-alanyl-D-alanine. MurAc(oyl-L-Ala-D-gamma-Glu-L-Lys-D-Ala-D-Ala)-diphospho-undecaprenol + UDP-N-acetyl-alpha-D-glucosamine <=> Undecaprenyl-diphospho-N-acetylmuramoyl-(N-acetylglucosamine)-L-alanyl-gamma-D-glutamyl-L-lysyl-D-alanyl-D-alanine + UDP (R05662, EC 2.4.1.227). Catalysed by UDP-N-acetylglucosamine--N-acetylmuramyl-(pentapeptide) pyrophosphoryl-undecaprenol N-acetylglucosamine transferase: BCM27_15450.
  Undecaprenyl-diphospho-N-acetylmuramoyl-(N-acetylglucosamine)-L-alanyl-gamma-D-glutamyl-L-lysyl-D-alanyl-D-alanine <=> Undecaprenyl-diphospho-N-acetylmuramoyl-(N-acetylglucosamine)-L-alanyl-D-isoglutaminyl-L-lysyl-D-alanyl-D-alanine. ATP + Undecaprenyl-diphospho-N-acetylmuramoyl-(N-acetylglucosamine)-L-alanyl-gamma-D-glutamyl-L-lysyl-D-alanyl-D-alanine + Ammonia <=> ADP + Orthophosphate + Undecaprenyl-diphospho-N-acetylmuramoyl-(N-acetylglucosamine)-L-alanyl-D-isoglutaminyl-L-lysyl-D-alanyl-D-alanine (R05030, EC 6.3.5.13). Catalysed by lipid II isoglutaminyl synthase (glutamine-hydrolysing): BCM27_02360; lipid II isoglutaminyl synthase (glutamine-hydrolysing): BCM27_02365.
  XTP <=> Xanthosine 5'-phosphate. XTP + H2O <=> Xanthosine 5'-phosphate + Diphosphate (R02720, EC 3.6.1.66). Catalysed by XTP/dITP diphosphohydrolase: BCM27_10230.
  5-Hydroxyindoleacetaldehyde <=> Serotonin. Serotonin + H2O + Oxygen <=> 5-Hydroxyindoleacetaldehyde + Ammonia + Hydrogen peroxide (R02908, EC 1.4.3.4). Catalysed by monoamine oxidase: BCM27_12910.
  Pantetheine <=> Pantetheine 4'-phosphate. ATP + Pantetheine <=> ADP + Pantetheine 4'-phosphate (R02971, EC 2.7.1.33). Catalysed by type I pantothenate kinase: BCM27_08660; type III pantothenate kinase: BCM27_20610.
  Vinylacetyl-CoA <=> Crotonoyl-CoA (R03031, EC 5.3.3.3). Catalysed by 4-hydroxybutyryl-CoA dehydratase / vinylacetyl-CoA-Delta-isomerase: BCM27_04235.
  3-Mercaptolactate <=> Mercaptopyruvate. 3-Mercaptolactate + NAD+ <=> Mercaptopyruvate + NADH + H+ (R03104, EC 1.1.1.27). Catalysed by L-lactate dehydrogenase: BCM27_05965.
  UDP-N-acetylmuramoyl-L-alanine <=> UDP-N-acetylmuramate. ATP + UDP-N-acetylmuramate + L-Alanine <=> ADP + Orthophosphate + UDP-N-acetylmuramoyl-L-alanine (R03193, EC 6.3.2.8). Catalysed by UDP-N-acetylmuramate--alanine ligase: BCM27_15445.
  O-Acetyl-L-homoserine <=> L-Cystathionine. O-Acetyl-L-homoserine + L-Cysteine <=> L-Cystathionine + Acetate (R03217, EC 2.5.1.48). Catalysed by cystathionine gamma-synthase: BCM27_08535.
  4-Trimethylammoniobutanal <=> 4-Trimethylammoniobutanoate. 4-Trimethylammoniobutanal + NAD+ + H2O <=> 4-Trimethylammoniobutanoate + NADH + H+ (R03283, EC 1.2.1.3). Catalysed by aldehyde dehydrogenase (NAD+): BCM27_04515, BCM27_04910, BCM27_05300, BCM27_06140, BCM27_08400, BCM27_18915, BCM27_18990, BCM27_19825, BCM27_22020, BCM27_24180.
  2-Carboxy-2,5-dihydro-5-oxofuran-2-acetate <=> 2-Oxo-2,3-dihydrofuran-5-acetate. 2-Carboxy-2,5-dihydro-5-oxofuran-2-acetate <=> 2-Oxo-2,3-dihydrofuran-5-acetate + CO2 (R03470, EC 4.1.1.44). Catalysed by 4-carboxymuconolactone decarboxylase: BCM27_19840.
  3'-AMP <=> Adenosine. 3'-AMP + H2O <=> Adenosine + Orthophosphate (R01562, EC 3.1.3.6). Catalysed by 5'/3'-nucleotidase: BCM27_22000.
  3'-UMP <=> Uridine. 3'-UMP + H2O <=> Uridine + Orthophosphate (R01877, EC 3.1.3.6). Catalysed by 5'/3'-nucleotidase: BCM27_22000.
  Cyanate <=> Carbamate. Cyanate + H+ + HCO3- <=> CO2 + Carbamate (R03546, EC 4.2.1.104). Catalysed by cyanate lyase: BCM27_17310.
  Carbamate <=> Carbamoyl phosphate. ATP + Carbamate <=> ADP + Carbamoyl phosphate (R01395, EC 6.3.5.5). Catalysed by carbamoyl-phosphate synthase large subunit: BCM27_12050; carbamoyl-phosphate synthase small subunit: BCM27_12045.
  D-Allose 6-phosphate <=> D-Allulose 6-phosphate (R09030, EC 5.3.1.6). Catalysed by ribose 5-phosphate isomerase B: BCM27_10575.
  L-Selenocysteine <=> L-Alanine + Hydrogen selenide. L-Selenocysteine + Reduced acceptor <=> Hydrogen selenide + L-Alanine + Acceptor (R03599, EC 4.4.1.16). Catalysed by cysteine desulfurase / selenocysteine lyase: BCM27_12285.
  Hydrogen selenide <=> Selenophosphoric acid. ATP + Hydrogen selenide + H2O <=> AMP + Selenophosphoric acid + Orthophosphate (R03595, EC 2.7.9.3). Catalysed by selenide, water dikinase: BCM27_21255.
  Selenophosphoric acid <=> L-Selenocysteinyl-tRNA(Sec). L-Seryl-tRNA(Sec) + Selenophosphoric acid <=> L-Selenocysteinyl-tRNA(Sec) + Orthophosphate (R08219, EC 2.9.1.1). Catalysed by L-seryl-tRNA(Ser) seleniumtransferase: BCM27_21270.
  Aminoacetone <=> Methylglyoxal. Aminoacetone + H2O + Oxygen <=> Methylglyoxal + Ammonia + Hydrogen peroxide (R02529, EC 1.4.3.21, 1.4.3.4). Catalysed by monoamine oxidase: BCM27_12910; primary-amine oxidase: BCM27_04725, BCM27_04955.
  Phylloquinone <=> Phylloquinol. Phylloquinone + NADH + H+ <=> Phylloquinol + NAD+ (R03816, EC 1.6.5.2). Catalysed by NAD(P)H dehydrogenase (quinone): BCM27_00275; NAD(P)H dehydrogenase (quinone): BCM27_16070.
  Glutaminyl-tRNA <=> L-Glutamyl-tRNA(Gln). Glutaminyl-tRNA + L-Glutamate + Orthophosphate + ADP <=> L-Glutamyl-tRNA(Gln) + L-Glutamine + ATP + H2O (R03905, EC 6.3.5.7). Catalysed by aspartyl-tRNA(Asn)/glutamyl-tRNA(Gln) amidotransferase subunit A: BCM27_00315, BCM27_16730, BCM27_21090; aspartyl-tRNA(Asn)/glutamyl-tRNA(Gln) amidotransferase subunit B: BCM27_16695; aspartyl-tRNA(Asn)/glutamyl-tRNA(Gln) amidotransferase subunit C: BCM27_16735.
  3'-CMP <=> Cytidine. 3'-CMP + H2O <=> Cytidine + Orthophosphate (R02370, EC 3.1.3.6). Catalysed by 5'/3'-nucleotidase: BCM27_22000.
  3-Hydroxyisovaleryl-CoA <=> 3-Methylcrotonyl-CoA. 3-Hydroxyisovaleryl-CoA <=> 3-Methylcrotonyl-CoA + H2O (R04137, EC 4.2.1.17). Catalysed by enoyl-CoA hydratase: BCM27_05005, BCM27_16835, BCM27_21650; 3-hydroxyacyl-CoA dehydrogenase / enoyl-CoA hydratase / 3-hydroxybutyryl-CoA epimerase: BCM27_17615, BCM27_23315.
  (2S,3S)-3-Hydroxy-2-methylbutanoyl-CoA <=> 2-Methylacetoacetyl-CoA. (2S,3S)-3-Hydroxy-2-methylbutanoyl-CoA + NAD+ <=> 2-Methylacetoacetyl-CoA + NADH + H+ (R04203, EC 1.1.1.35). Catalysed by 3-hydroxyacyl-CoA dehydrogenase / enoyl-CoA hydratase / 3-hydroxybutyryl-CoA epimerase: BCM27_17615, BCM27_23315.
  (2S,3S)-3-Hydroxy-2-methylbutanoyl-CoA <=> 2-Methylbut-2-enoyl-CoA. (2S,3S)-3-Hydroxy-2-methylbutanoyl-CoA <=> 2-Methylbut-2-enoyl-CoA + H2O (R04204, EC 4.2.1.17). Catalysed by enoyl-CoA hydratase: BCM27_05005, BCM27_16835, BCM27_21650; 3-hydroxyacyl-CoA dehydrogenase / enoyl-CoA hydratase / 3-hydroxybutyryl-CoA epimerase: BCM27_17615, BCM27_23315.
  2-Methylbut-2-enoyl-CoA <=> (S)-2-Methylbutanoyl-CoA. (S)-2-Methylbutanoyl-CoA + Acceptor <=> 2-Methylbut-2-enoyl-CoA + Reduced acceptor (R03172, EC 1.3.8.5, 1.3.8.7). Catalysed by acyl-CoA dehydrogenase: BCM27_02665, BCM27_04995, BCM27_06860, BCM27_08805, BCM27_17685, BCM27_17950, BCM27_19025, BCM27_19740, BCM27_23415, BCM27_23825, BCM27_25050; short-chain 2-methylacyl-CoA dehydrogenase: BCM27_07325.
  4-Hydroxyphenylethanol <=> 4-Hydroxyphenylacetaldehyde. 4-Hydroxyphenylethanol + NAD+ <=> 4-Hydroxyphenylacetaldehyde + NADH + H+ (R04304, EC 1.1.1.90). Catalysed by aryl-alcohol dehydrogenase: BCM27_04520.
  Phenylpropanoate <=> cis-3-(Carboxy-ethyl)-3,5-cyclo-hexadiene-1,2-diol. Phenylpropanoate + Oxygen + NADH + H+ <=> cis-3-(Carboxy-ethyl)-3,5-cyclo-hexadiene-1,2-diol + NAD+ (R06782, EC 1.14.12.19). Catalysed by 3-phenylpropionate/trans-cinnamate dioxygenase ferredoxin reductase component: BCM27_00590, BCM27_02675, BCM27_14980.
  5-Hydroxyindoleacetaldehyde <=> 5-Hydroxyindoleacetate. 5-Hydroxyindoleacetaldehyde + NAD+ + H2O <=> 5-Hydroxyindoleacetate + H+ + NADH (R04903, EC 1.2.1.3). Catalysed by aldehyde dehydrogenase (NAD+): BCM27_04515, BCM27_04910, BCM27_05300, BCM27_06140, BCM27_08400, BCM27_18915, BCM27_18990, BCM27_19825, BCM27_22020, BCM27_24180.
  5-Hydroxykynurenamine <=> 4,6-Dihydroxyquinoline. 5-Hydroxykynurenamine + H2O + Oxygen <=> 4,6-Dihydroxyquinoline + Ammonia + Hydrogen peroxide + H2O (R04908, EC 1.4.3.4). Catalysed by monoamine oxidase: BCM27_12910.
  L-Selenocysteine <=> L-Selenocystathionine. O-Phosphorylhomoserine + L-Selenocysteine <=> L-Selenocystathionine + Orthophosphate (R04944, EC 2.5.1.48). Catalysed by cystathionine gamma-synthase: BCM27_08535.
  Selenohomocysteine <=> L-Selenomethionine. Selenohomocysteine + 5-Methyltetrahydropteroyltri-L-glutamate <=> L-Selenomethionine + Tetrahydropteroyltri-L-glutamate (R09365, EC 2.1.1.13, 2.1.1.14). Catalysed by 5-methyltetrahydrofolate--homocysteine methyltransferase: BCM27_12545; 5-methyltetrahydropteroyltriglutamate--homocysteine methyltransferase: BCM27_18645.
  L-Selenomethionine <=> Selenomethionyl-tRNA(Met). ATP + L-Selenomethionine + tRNA(Met) <=> AMP + Diphosphate + Selenomethionyl-tRNA(Met) (R04773, EC 6.1.1.10). Catalysed by methionyl-tRNA synthetase: BCM27_07820.
  L-Selenocysteine <=> L-Selenocystathionine. O-Succinyl-L-homoserine + L-Selenocysteine <=> L-Selenocystathionine + Succinate (R04946, EC 2.5.1.48). Catalysed by cystathionine gamma-synthase: BCM27_08535.
  Guanosine 3'-phosphate <=> Guanosine. Guanosine 3'-phosphate + H2O <=> Guanosine + Orthophosphate (R02148, EC 3.1.3.6). Catalysed by 5'/3'-nucleotidase: BCM27_22000.
  trans-3-Chloroacrylic acid <=> trans-3-Chloroallyl aldehyde. trans-3-Chloroallyl aldehyde + H2O <=> trans-3-Chloroacrylic acid + 2 H+ (R05237, EC 1.2.1.3). Catalysed by aldehyde dehydrogenase (NAD+): BCM27_04515, BCM27_04910, BCM27_05300, BCM27_06140, BCM27_08400, BCM27_18915, BCM27_18990, BCM27_19825, BCM27_22020, BCM27_24180.
  trans-3-Chloroallyl aldehyde <=> trans-3-Chloro-2-propene-1-ol. trans-3-Chloro-2-propene-1-ol + NAD+ <=> trans-3-Chloroallyl aldehyde + NADH + H+ (R05233, EC 1.1.1.1). Catalysed by S-(hydroxymethyl)glutathione dehydrogenase / alcohol dehydrogenase: BCM27_12880, BCM27_16030; alcohol dehydrogenase, propanol-preferring: BCM27_04430, BCM27_04540, BCM27_13390.
  trans-3-Chloro-2-propene-1-ol <=> trans-1,3-Dichloropropene. trans-1,3-Dichloropropene + H2O <=> trans-3-Chloro-2-propene-1-ol + Hydrochloric acid (R05367, EC 3.8.1.5). Catalysed by haloalkane dehalogenase: BCM27_13340.
  cis-3-Chloroacrylic acid <=> cis-3-Chloroallyl aldehyde. cis-3-Chloroallyl aldehyde + H2O <=> cis-3-Chloroacrylic acid + 2 H+ (R05238, EC 1.2.1.3). Catalysed by aldehyde dehydrogenase (NAD+): BCM27_04515, BCM27_04910, BCM27_05300, BCM27_06140, BCM27_08400, BCM27_18915, BCM27_18990, BCM27_19825, BCM27_22020, BCM27_24180.
  cis-3-Chloroallyl aldehyde <=> cis-3-Chloro-2-propene-1-ol. cis-3-Chloro-2-propene-1-ol + NAD+ <=> cis-3-Chloroallyl aldehyde + NADH + H+ (R05234, EC 1.1.1.1). Catalysed by S-(hydroxymethyl)glutathione dehydrogenase / alcohol dehydrogenase: BCM27_12880, BCM27_16030; alcohol dehydrogenase, propanol-preferring: BCM27_04430, BCM27_04540, BCM27_13390.
  cis-3-Chloro-2-propene-1-ol <=> cis-1,3-Dichloropropene. cis-1,3-Dichloropropene + H2O <=> cis-3-Chloro-2-propene-1-ol + Hydrochloric acid (R05368, EC 3.8.1.5). Catalysed by haloalkane dehalogenase: BCM27_13340.
  Chloroacetic acid <=> Chloroacetaldehyde. Chloroacetaldehyde + NAD+ + H2O <=> Chloroacetic acid + NADH + H+ (R05286, EC 1.2.1.3). Catalysed by aldehyde dehydrogenase (NAD+): BCM27_04515, BCM27_04910, BCM27_05300, BCM27_06140, BCM27_08400, BCM27_18915, BCM27_18990, BCM27_19825, BCM27_22020, BCM27_24180.
  2-Chloroethanol <=> 1,2-Dichloroethane. 1,2-Dichloroethane + H2O <=> 2-Chloroethanol + Hydrochloric acid (R05284, EC 3.8.1.5). Catalysed by haloalkane dehalogenase: BCM27_13340.
  Chloroacetic acid <=> Glycolate. Chloroacetic acid + H2O <=> Glycolate + Hydrochloric acid (R05287, EC 3.8.1.2). Catalysed by 2-haloacid dehalogenase: BCM27_02840.
  Adipyl-CoA <=> 5-Carboxy-2-pentenoyl-CoA. Adipyl-CoA + FAD <=> 5-Carboxy-2-pentenoyl-CoA + FADH2 (R06943, EC 1.3.99.-). Catalysed by acyl-CoA dehydrogenase: BCM27_07975.
  cis-2-Chloro-4-carboxymethylenebut-2-en-1,4-olide <=> 2-Chloromaleylacetate. cis-2-Chloro-4-carboxymethylenebut-2-en-1,4-olide + H2O <=> 2-Chloromaleylacetate (R05511, EC 3.1.1.45). Catalysed by carboxymethylenebutenolidase: BCM27_23560.
  Biuret <=> Urea-1-carboxylate. Biuret + H2O <=> Urea-1-carboxylate + Ammonia (R05563, EC 3.5.1.84). Catalysed by biuret amidohydrolase: BCM27_22835.
  Cobalt-precorrin 3 <=> Cobalt-precorrin 4. Cobalt-precorrin 3 + S-Adenosyl-L-methionine <=> Cobalt-precorrin 4 + S-Adenosyl-L-homocysteine (R05809, EC 2.1.1.131). Catalysed by precorrin-2 C20-methyltransferase / precorrin-3B C17-methyltransferase: BCM27_12735.
  4'-Hydroxyacetophenone <=> 4-Hydroxyphenyl acetate. 4'-Hydroxyacetophenone + NADPH + H+ + Oxygen <=> 4-Hydroxyphenyl acetate + NADP+ + H2O (R06892, EC 1.14.13.84). Catalysed by 4-hydroxyacetophenone monooxygenase: BCM27_04875, BCM27_11715, BCM27_16285, BCM27_19035.
  2-Fluorobenzoate <=> 2-Fluorocyclohexadiene-cis,cis-1,2-diol-1-carboxylate. 2-Fluorobenzoate + NADH + H+ + Oxygen <=> 2-Fluorocyclohexadiene-cis,cis-1,2-diol-1-carboxylate + NAD+ (R08100, EC 1.14.12.10). Catalysed by benzoate/toluate 1,2-dioxygenase subunit alpha: BCM27_21590; benzoate/toluate 1,2-dioxygenase subunit beta: BCM27_21595; benzoate/toluate 1,2-dioxygenase reductase component: BCM27_21600.
  3-Fluorobenzoate <=> 5-Fluorocyclohexadiene-cis,cis-1,2-diol-1-carboxylate. 3-Fluorobenzoate + NADH + H+ + Oxygen <=> 5-Fluorocyclohexadiene-cis,cis-1,2-diol-1-carboxylate + NAD+ (R08109, EC 1.14.12.10). Catalysed by benzoate/toluate 1,2-dioxygenase subunit alpha: BCM27_21590; benzoate/toluate 1,2-dioxygenase subunit beta: BCM27_21595; benzoate/toluate 1,2-dioxygenase reductase component: BCM27_21600.
  4-Fluorocatechol <=> 3-Fluoro-cis,cis-muconate. 4-Fluorocatechol + Oxygen <=> 3-Fluoro-cis,cis-muconate (R08115, EC 1.13.11.1). Catalysed by catechol 1,2-dioxygenase: BCM27_21575.
  4-Fluoromuconolactone <=> 2-Maleylacetate. 4-Fluoromuconolactone + H2O <=> 2-Maleylacetate + Hydrofluoric acid (R08121, EC 3.1.1.45). Catalysed by carboxymethylenebutenolidase: BCM27_23560.
  4-Fluorobenzoate <=> 4-Fluorocyclohexadiene-cis,cis-1,2-diol-1-carboxylate. 4-Fluorobenzoate + NADH + H+ + Oxygen <=> 4-Fluorocyclohexadiene-cis,cis-1,2-diol-1-carboxylate + NAD+ (R08110, EC 1.14.12.10). Catalysed by benzoate/toluate 1,2-dioxygenase subunit alpha: BCM27_21590; benzoate/toluate 1,2-dioxygenase subunit beta: BCM27_21595; benzoate/toluate 1,2-dioxygenase reductase component: BCM27_21600.
  Linamarin <=> Acetone cyanohydrin. Linamarin + H2O <=> Acetone cyanohydrin + beta-D-Glucose (R10040, EC 3.2.1.21). Catalysed by beta-glucosidase: BCM27_03650; beta-glucosidase: BCM27_07670.
  Propane <=> Propan-2-ol. Propane + NADH + H+ + Oxygen <=> Propan-2-ol + NAD+ + H2O (R10702, EC 1.14.13.227). Catalysed by propane 2-monooxygenase large subunit: BCM27_18320; propane 2-monooxygenase small subunit: BCM27_18330; propane monooxygenase reductase component: BCM27_18325; propane monooxygenase coupling protein: BCM27_18335.
  Propan-2-ol <=> Acetone. Propan-2-ol + NAD+ <=> Acetone + NADH + H+ (R10703, EC 1.1.1.-). Catalysed by alcohol dehydrogenase: BCM27_15770; NAD+-dependent secondary alcohol dehydrogenase Adh1: BCM27_18350.
  Propane-1,2-diol <=> Hydroxyacetone. Propane-1,2-diol + NAD+ <=> Hydroxyacetone + NADH + H+ (R10717, EC 1.1.1.6). Catalysed by glycerol dehydrogenase: BCM27_14800.
  (S)-2-Aminobutanoate <=> 2-Oxobutanoate. (S)-2-Aminobutanoate + 2-Oxoglutarate <=> 2-Oxobutanoate + L-Glutamate (R10991, EC 2.6.1.42). Catalysed by branched-chain amino acid aminotransferase: BCM27_15715.
  Triacylated phosphatidyl-myo-inositol tetramannoside <=> Triacylated phosphatidyl-myo-inositol pentamannoside. beta-D-Mannosylphosphodecaprenol + Triacylated phosphatidyl-myo-inositol tetramannoside <=> Decaprenol phosphate + Triacylated phosphatidyl-myo-inositol pentamannoside (R11997, EC 2.4.1.-). Catalysed by alpha-1,2-mannosyltransferase: BCM27_15560.
  Bilirubin <=> Biliverdin. Bilirubin + Oxidised coenzyme F420-(gamma-Glu)n <=> Biliverdin + Reduced coenzyme F420-(gamma-Glu)n (R12481, EC 1.3.98.-). Catalysed by F420H(2)-dependent biliverdin reductase: BCM27_12710.
  Daidzin <=> Daidzein. Daidzin + H2O <=> Daidzein + beta-D-Glucose (R13051, EC 3.2.1.21). Catalysed by beta-glucosidase: BCM27_03650; beta-glucosidase: BCM27_07670.
  Acyl-[acyl-carrier protein] + Malonyl-[acyl-carrier protein] <=> 3-Oxoacyl-[acyl-carrier protein] + CO2 + Acyl-carrier protein (R02768, EC 2.3.1.179). Catalysed by 3-oxoacyl-[acyl-carrier-protein] synthase II: BCM27_13270.
  1,3,4,6-Tetrachloro-1,4-cyclohexadiene + H2O <=> 2,4,5-Trichloro-2,5-cyclohexadiene-1-ol + Hydrochloric acid (R05369, EC 3.8.1.5). Catalysed by haloalkane dehalogenase: BCM27_13340.
  2,4,5-Trichloro-2,5-cyclohexadiene-1-ol + H2O <=> 2,5-Dichloro-2,5-cyclohexadiene-1,4-diol + Hydrochloric acid (R05370, EC 3.8.1.5). Catalysed by haloalkane dehalogenase: BCM27_13340.

## Other genes on the map
  BCM27_04880: steroid delta-isomerase [K01822; EC 5.3.3.1]
  BCM27_20450: ketosteroid isomerase [K01822; EC 5.3.3.1]
  BCM27_24895: steroid delta-isomerase [K01822; EC 5.3.3.1]
  BCM27_09995: F0F1 ATP synthase subunit A [K02108]
  BCM27_10005: F0F1 ATP synthase subunit B [K02109]
  BCM27_10010: F0F1 ATP synthase subunit B/delta [K02109]
  BCM27_10000: ATP synthase F0 subunit C [K02110]
  BCM27_10015: F0F1 ATP synthase subunit alpha [K02111; EC 7.1.2.2, 7.2.2.1]
  BCM27_10025: F0F1 ATP synthase subunit beta [K02112; EC 7.1.2.2, 7.2.2.1]
  BCM27_10030: ATP synthase F1 subunit epsilon [K02114]
  BCM27_10020: F0F1 ATP synthase subunit gamma [K02115]
  BCM27_16875: cytochrome c oxidase subunit I [K02274; EC 7.1.1.9]
  BCM27_15670: cytochrome C oxidase subunit II [K02275; EC 7.1.1.9]
  BCM27_15640: cytochrome B [K02276; EC 7.1.1.9]
  BCM27_15480: cell division protein FtsI [K03587; EC 3.4.16.4]
  BCM27_09415: NADH dehydrogenase [K03885; EC 1.6.5.9]
  BCM27_13625: pyridine nucleotide-disulfide oxidoreductase [K03885; EC 1.6.5.9]
  BCM27_13950: NADH dehydrogenase [K03885; EC 1.6.5.9]
  BCM27_15645: cytochrome C [K03889; EC 7.1.1.8]
  BCM27_15650: menaquinol-cytochrome C reductase [K03890; EC 7.1.1.8]
  BCM27_15655: menaquinol-cytochrome C reductase [K03891; EC 7.1.1.8]
  BCM27_00215: penicillin-binding protein [K05364]
  BCM27_09155: peptidase S11 [K07258; EC 3.4.16.4]
  BCM27_20695: D-alanyl-D-alanine carboxypeptidase/D-alanyl-D-alanine-endopeptidase [K07259; EC 3.4.16.4, 3.4.21.-]
  BCM27_13180: peptidase M15 [K07260; EC 3.4.17.14]
  BCM27_01665: arabinofuranosyltransferase [K13686; EC 2.4.2.46]
  BCM27_01535: hypothetical protein [K13687; EC 2.4.2.-]
  BCM27_08285: fatty acid desaturase [K22769; EC 1.14.19.-]
  BCM27_18445: fatty acid desaturase [K22769; EC 1.14.19.-]
  BCM27_18450: fatty acid desaturase [K22769; EC 1.14.19.-]
  BCM27_20885: fatty acid desaturase [K22769; EC 1.14.19.-]
  BCM27_08290: ferredoxin reductase [K22770]
  BCM27_18460: stearoyl-CoA 9-desaturase [K22770]
  BCM27_20890: stearoyl-CoA 9-desaturase [K22770]
  BCM27_15665: cytochrome C oxidase subunit IV [K27109; EC 7.1.1.9]
  BCM27_09655: transcriptional regulator [K27775]

## Modules complete in this genome
  Valine/isoleucine biosynthesis, pyruvate => valine / 2-oxobutanoate => isoleucine (M00019)
  Serine biosynthesis, glycerate-3P => serine (M00020)
  GABA (gamma-Aminobutyrate) shunt (M00027)
  Tetrahydrofolate biosynthesis, GTP => THF (M00126)
  C10-C20 isoprenoid biosynthesis, bacteria (M00364)
  C10-C20 isoprenoid biosynthesis, archaea (M00365)
  Histidine biosynthesis, PRPP => histidine (M00026)
  Ornithine biosynthesis, glutamate => ornithine (M00028)
  De novo purine biosynthesis, PRPP + glutamine => IMP (M00048)
  Adenine ribonucleotide biosynthesis, IMP => ADP,ATP (M00049)
  Guanine ribonucleotide biosynthesis, IMP => GDP,GTP (M00050)
  Pyrimidine ribonucleotide biosynthesis, UMP => UDP/UTP,CDP/CTP (M00052)
  Ectoine biosynthesis, aspartate => ectoine (M00033)
  Deoxyribonucleotide biosynthesis, ADP/GDP/CDP/UDP => dATP/dGTP/dCTP/dUTP (M00053)
  beta-Oxidation, acyl-CoA synthesis (M00086)
  Succinate dehydrogenase, prokaryotes (M00149)
  Citrate cycle, first carbon oxidation, oxaloacetate => 2-oxoglutarate (M00010)
  Citrate cycle, second carbon oxidation, 2-oxoglutarate => oxaloacetate (M00011)
  Glyoxylate cycle (M00012)
  Glycolysis, core module involving three-carbon compounds (M00002)
  Gluconeogenesis, oxaloacetate => fructose-6P (M00003)
  Pentose phosphate pathway (Pentose phosphate cycle) (M00004)
  PRPP biosynthesis, ribose-5P => PRPP (M00005)
  Pentose phosphate pathway, oxidative phase, glucose-6P => ribulose-5P (M00006)
  Glycolysis (Embden-Meyerhof pathway), glucose => pyruvate (M00001)
  NAD biosynthesis, aspartate => quinolinate => NAD (M00115)
  Pentose phosphate pathway, non-oxidative phase, fructose-6P => ribose-5P (M00007)
  Citrate cycle (TCA cycle, Krebs cycle) (M00009)
  Proline biosynthesis, glutamate => proline (M00015)
  Lysine biosynthesis, succinyl-DAP pathway, aspartate => lysine (M00016)
  Threonine biosynthesis, aspartate => homoserine => threonine (M00018)
  Coenzyme A biosynthesis, pantothenate => CoA (M00120)
  Biotin biosynthesis, pimeloyl-ACP/CoA => biotin (M00123)
  C5 isoprenoid biosynthesis, non-mevalonate pathway (M00096)
  Propanoyl-CoA metabolism, propanoyl-CoA => succinyl-CoA (M00741)
  Assimilatory sulfate reduction, sulfate => H2S (M00176)
  Cytochrome bc1 complex respiratory unit (M00151)
  Cytochrome c oxidase, prokaryotes (M00155)
  UDP-Glc biosynthesis, Glc => UDP-Glc (M00549)
  Betaine biosynthesis, choline => betaine (M00555)
  Glycine cleavage system (M00621)
  Dissimilatory nitrate reduction, nitrate => ammonia (M00530)
  Isoleucine biosynthesis, threonine => 2-oxobutanoate => isoleucine (M00570)
  F-type ATPase, prokaryotes and chloroplasts (M00157)
  Phosphate acetyltransferase-acetate kinase pathway, acetyl-CoA => acetate (M00579)
  Leucine biosynthesis, 2-oxoisovalerate => 2-oxoisocaproate (M00432)
  Fatty acid biosynthesis, initiation (M00082)
  Fatty acid biosynthesis, elongation (M00083)
  CAM (Crassulacean acid metabolism), dark (M00168)
  Pyruvate oxidation, pyruvate => acetyl-CoA (M00307)
  beta-Oxidation (M00087)
  Phosphatidylethanolamine (PE) biosynthesis, PA => PS => PE (M00093)
  Arginine biosynthesis, ornithine => arginine (M00844)
  Siroheme biosynthesis, glutamyl-tRNA => siroheme (M00846)
  dTDP-L-Rha biosynthesis, Glc-1P => dTDP-L-Rha (M00793)
  Glycogen biosynthesis, glucose-1P => glycogen/starch (M00854)
  Lipoic acid biosynthesis, plants and bacteria, octanoyl-ACP => dihydrolipoyl-E2/H (M00881)
  Pyrimidine deoxyribonucleotide biosynthesis, UDP => dTTP (M00938)
  Proline degradation, proline => glutamate (M00970)
  Proline metabolism (M00972)
  Guanine ribonucleotide degradation, GMP => Urate (M00959)
  Heme biosynthesis, bacteria, glutamyl-tRNA => coproporphyrin III => heme (M00926)
  UDP-GlcNAc biosynthesis, prokaryotes, Fru-6P => UDP-GlcNAc (M00909)
  Adenine ribonucleotide degradation, AMP => Urate (M00958)
  Pyridoxal phosphate biosynthesis, R5P + glyceraldehyde-3P + glutamine => pyridoxal-P (M00916)
  UDP-MurNAc biosynthesis, Fru-6P => UDP-MurNAc (M00995)
  GDP-L-Fuc biosynthesis, GDP-Man => GDP-L-Fuc (M01016)
  Galactofuranan biosynthesis, decaprenyl phosphate + UDP-GlcNAc (+ dTDP-Rha/UDP-Galf) => GL-5 (M00888)
  Mycolic acid biosynthesis, meromycolic acid + alpha-carboxyacyl-CoA + trehalose => TMM => TDM/mAGP/GMM (M00887)
  UDP-Galf biosynthesis, UDP-Glc => UDP-Galf (M01004)
  Meromycolic acid biosynthesis, initiation and elongation FAS II (KasA) (M00885)
  Methylcitrate cycle (M00982)
  GDP-Man biosynthesis, Fru-6P => GDP-Man (M01000)

## Related pathways
  Glycolysis / Gluconeogenesis; Citrate cycle (TCA cycle); Pentose phosphate pathway; Pentose and glucuronate interconversions; Fructose and mannose metabolism; Galactose metabolism; Ascorbate and aldarate metabolism; Fatty acid biosynthesis; Fatty acid elongation; Fatty acid degradation; Steroid biosynthesis; Secondary bile acid biosynthesis; Ubiquinone and other terpenoid-quinone biosynthesis; Oxidative phosphorylation; Arginine biosynthesis; Purine metabolism; Pyrimidine metabolism; Alanine, aspartate and glutamate metabolism; Glycine, serine and threonine metabolism; Monobactam biosynthesis; Cysteine and methionine metabolism; Valine, leucine and isoleucine degradation; Valine, leucine and isoleucine biosynthesis; Lysine biosynthesis; Lysine degradation; Penicillin and cephalosporin biosynthesis; Arginine and proline metabolism; Carbapenem biosynthesis; Histidine metabolism; Tyrosine metabolism; Phenylalanine metabolism; Chlorocyclohexane and chlorobenzene degradation; Benzoate degradation; Fluorobenzoate degradation; Tryptophan metabolism; Phenylalanine, tyrosine and tryptophan biosynthesis; Novobiocin biosynthesis; beta-Alanine metabolism; Taurine and hypotaurine metabolism; Selenocompound metabolism; Cyanoamino acid metabolism; D-Amino acid metabolism; Glutathione metabolism; Starch and sucrose metabolism; Other types of O-glycan biosynthesis; Mannose type O-glycan biosynthesis; Amino sugar and nucleotide sugar metabolism; Streptomycin biosynthesis; Polyketide sugar unit biosynthesis; Acarbose and validamycin biosynthesis; O-Antigen nucleotide sugar biosynthesis; O-Antigen repeat unit biosynthesis; Exopolysaccharide biosynthesis; Peptidoglycan biosynthesis; Teichoic acid biosynthesis; Glycerolipid metabolism; Inositol phosphate metabolism; Glycerophospholipid metabolism; alpha-Linolenic acid metabolism; Sphingolipid metabolism; Pyruvate metabolism; Dioxin degradation; Xylene degradation; Toluene degradation; Chloroalkane and chloroalkene degradation; Naphthalene degradation; Aminobenzoate degradation; Glyoxylate and dicarboxylate metabolism; Propanoate metabolism; Styrene degradation; Butanoate metabolism; C5-Branched dibasic acid metabolism; One carbon pool by folate; Methane metabolism; Carbon fixation by Calvin cycle; Other carbon fixation pathways; Thiamine metabolism; Riboflavin metabolism; Vitamin B6 metabolism; Nicotinate and nicotinamide metabolism; Pantothenate and CoA biosynthesis; Biotin metabolism; Lipoic acid metabolism; Folate biosynthesis; Atrazine degradation; Porphyrin metabolism; Terpenoid backbone biosynthesis; Limonene degradation; Carotenoid biosynthesis; Pinene, camphor and geraniol degradation; Nitrogen metabolism; Sulfur metabolism; Caprolactam degradation; Degradation of flavonoids; Steroid degradation; Biosynthesis of various plant secondary metabolites; Biosynthesis of unsaturated fatty acids; Biosynthesis of siderophore group nonribosomal peptides
